# Cardiolipin Biosynthesis CL(a-13:0/i-16:0/i-14:0/i-17:0)[rac] (SMP0440013)

Organism: Homo sapiens
Category: Metabolite Pathway / Metabolic

## Description
Cardiolipin (CL) is an important component of the inner mitochondrial membrane where it constitutes about 20% of the total lipid composition. It is essential for the optimal function of numerous enzymes that are involved in mitochondrial energy metabolism (Wikipedia). Cardiolipin biosynthesis occurs mainly in the mitochondria, but there also exists an alternative synthesis route for CDP-diacylglycerol that takes place in the endoplasmic reticulum. This second route may supplement this pathway. All membrane-localized enzymes are coloured dark green in the image. First, dihydroxyacetone phosphate (or glycerone phosphate) from glycolysis is used by the cytosolic enzyme glycerol-3-phosphate dehydrogenase [NAD(+)] to synthesize sn-glycerol 3-phosphate. Second, the mitochondrial outer membrane enzyme glycerol-3-phosphate acyltransferase esterifies an acyl-group to the sn-1 position of sn-glycerol 3-phosphate to form 1-acyl-sn-glycerol 3-phosphate (lysophosphatidic acid or LPA). Third, the enzyme 1-acyl-sn-glycerol-3-phosphate acyltransferase converts LPA into phosphatidic acid (PA or 1,2-diacyl-sn-glycerol 3-phosphate) by esterifying an acyl-group to the sn-2 position of the glycerol backbone. PA is then transferred to the inner mitochondrial membrane to continue cardiolipin synthesis. Fourth, magnesium-dependent phosphatidate cytidylyltransferase catalyzes the conversion of PA into CDP-diacylglycerol. Fifth, CDP-diacylglycerol--glycerol-3-phosphate 3-phosphatidyltransferase synthesizes phosphatidylglycerophosphate (PGP). Sixth, phosphatidylglycerophosphatase and protein-tyrosine phosphatase dephosphorylates PGP to form phosphatidylglycerol (PG). Last, cardiolipin synthase catalyzes the synthesis of cardiolipin by transferring a phosphatidyl group from a second CDP-diacylglycerol to PG. It requires a divalent metal cation cofactor.

## References
PMID 16678169, PMID 21173190, PMID 22409430, PMID 16460752, PMID 24549054, PMID 7772607, PMID 14702039, PMID 17974005